Methane metabolism in Isosphaera pallida ATCC 43644
Subsystem of KBase model GCF_000186345.1, a genome-scale metabolic model of Isosphaera pallida ATCC 43644. It holds 5 reactions and 7 genes.
The model file names no subsystems; reactions are grouped by the subsystem or pathway that their identifiers have in BiGG, VMH, KEGG or MetaCyc, so a group may be only a fragment of its pathway.

- H+ + Coenzyme F420 + 5,10-Methylenetetrahydromethanopterin ⇌ Reduced coenzyme F420 + 5,10-Methenyltetrahydromethanopterin in the cytosol. 5,10-Methylenetetrahydromethanopterin:coenzyme-F420 oxidoreductase (EC 1.12.98.2, 1.5.98.1, 1.5.99.9), encoded by ISOP_RS05355.
- H2O + 5,10-Methenyltetrahydromethanopterin ⇌ H+ + 5-Formyl-H4MPT in the cytosol. 5,10-Methenyltetrahydromethanopterin 10-hydrolase (decyclizing) (EC 3.5.4.27), encoded by ISOP_RS01750.
- Methanofuran + 5-Formyl-H4MPT → H+ + Formylmethanofuran + H4MPT in the cytosol. Formylmethanofuran:5,6,7,8-tetrahydromethanopterin 5-formyltransferase (EC 2.3.1.101), encoded by ISOP_RS02810.
- ATP + D-fructose-6-phosphate ⇌ ADP + H+ + D-fructose-1,6-bisphosphate in the cytosol. ATP:D-fructose-6-phosphate 1-phosphotransferase (EC 2.7.1.11), encoded by ISOP_RS17090 and ISOP_RS13885 and ISOP_RS17220.
- H2O + D-fructose-1,6-bisphosphate → Phosphate + D-fructose-6-phosphate in the cytosol. D-Fructose-1,6-bisphosphate 1-phosphohydrolase (EC 3.1.3.11), encoded by ISOP_RS05965.

Genes: ISOP_RS17090, ISOP_RS13885, ISOP_RS17220, ISOP_RS05965, ISOP_RS02810, ISOP_RS05355, ISOP_RS01750